# Cardiolipin Biosynthesis CL(a-13:0/i-22:0/i-16:0/i-19:0)[rac] (SMP0489031)

Organism: Homo sapiens
Category: Metabolite Pathway / Metabolic

## Reactions among these elements
1. Dihydroxyacetone phosphate + NADH => Glycerol 3-phosphate + NAD; enzyme: Glycerol-3-phosphate dehydrogenase [NAD(+)], cytoplasmic (GPD1)
2. Anteisotridecanoyl-CoA + Glycerol 3-phosphate => Coenzyme A + LysoPA(a-13:0/0:0); enzyme: Glycerol-3-phosphate acyltransferase (GPAM)
3. LysoPA(a-13:0/0:0) + Isodocosanoyl-CoA => PA(a-13:0/i-22:0) + Coenzyme A; enzyme: 1-Acyl-sn-glycerol-3-phosphate acyltransferase epsilon (AGPAT5)
4. Cytidine triphosphate + PA(a-13:0/i-22:0) => Pyrophosphate + CDP-DG(a-13:0/i-22:0); enzyme: Phosphatidate cytidylyltransferase 2 (CDS2)
5. CDP-DG(a-13:0/i-22:0) + Glycerol 3-phosphate => PGP(a-13:0/i-22:0) + Cytidine monophosphate; enzyme: CDP-diacylglycerol--glycerol-3-phosphate 3-phosphatidyltransferase, mitochondrial (PGS1)

## Proteins
Glycerol-3-phosphate dehydrogenase [NAD(+)], cytoplasmic (GPD1, P21695); 1-Acyl-sn-glycerol-3-phosphate acyltransferase epsilon (AGPAT5, Q9NUQ2); Phosphatidate cytidylyltransferase 2 (CDS2, O95674); CDP-diacylglycerol--glycerol-3-phosphate 3-phosphatidyltransferase, mitochondrial (PGS1, Q32NB8); Phosphatidylglycerophosphatase and protein-tyrosine phosphatase 1 (PTPMT1, Q8WUK0); Cardiolipin synthase (CRLS1, Q9UJA2); Glycerol-3-phosphate acyltransferase

## Genes in the diagram
GPAM

## Metabolites
Anteisotridecanoyl-CoA; CDP-DG(a-13:0/i-22:0); CDP-DG(i-16:0/i-19:0); Coenzyme A; Cytidine monophosphate; Cytidine triphosphate; Dihydroxyacetone phosphate; Glycerol 3-phosphate; Hydrogen Ion; Isodocosanoyl-CoA; LysoPA(a-13:0/0:0); NAD; NADH; PA(a-13:0/i-22:0); PG(16:0/16:0); PGP(a-13:0/i-22:0); Phosphate; Pyrophosphate; Water

## Summary
Cardiolipin (CL) is an important component of the inner mitochondrial membrane where it constitutes about 20% of the total lipid composition. It is essential for the optimal function of numerous enzymes that are involved in mitochondrial energy metabolism (Wikipedia). Cardiolipin biosynthesis occurs mainly in the mitochondria, but there also exists an alternative synthesis route for CDP-diacylglycerol that takes place in the endoplasmic reticulum. This second route may supplement this pathway. All membrane-localized enzymes are coloured dark green in the image. First, dihydroxyacetone phosphate (or glycerone phosphate) from glycolysis is used by the cytosolic enzyme glycerol-3-phosphate dehydrogenase [NAD(+)] to synthesize sn-glycerol 3-phosphate. Second, the mitochondrial outer membrane enzyme glycerol-3-phosphate acyltransferase esterifies an acyl-group to the sn-1 position of sn-glycerol 3-phosphate to form 1-acyl-sn-glycerol 3-phosphate (lysophosphatidic acid or LPA). Third, the enzyme 1-acyl-sn-glycerol-3-phosphate acyltransferase converts LPA into phosphatidic acid (PA or 1,2-diacyl-sn-glycerol 3-phosphate) by esterifying an acyl-group to the sn-2 position of the glycerol backbone. PA is then transferred to the inner mitochondrial membrane to continue cardiolipin synthesis. Fourth, magnesium-dependent phosphatidate cytidylyltransferase catalyzes the conversion of PA into CDP-diacylglycerol. Fifth, CDP-diacylglycerol--glycerol-3-phosphate 3-phosphatidyltransferase synthesizes phosphatidylglycerophosphate (PGP). Sixth, phosphatidylglycerophosphatase and protein-tyrosine phosphatase dephosphorylates PGP to form phosphatidylglycerol (PG). Last, cardiolipin synthase catalyzes the synthesis of cardiolipin by transferring a phosphatidyl group from a second CDP-diacylglycerol to PG. It requires a divalent metal cation cofactor.

## References
PMID 16678169, PMID 21173190, PMID 22409430, PMID 24549054, PMID 7772607, PMID 14702039, PMID 17974005